# Biosynthesis of secondary metabolites - Natronobacterium gregoryi (part 1 of 2)
KEGG pathway nge01110
Organism: Natronobacterium gregoryi (Prokaryotes > Archaea > Methanobacteriota > Natronobacterium)
Derived from the reference map by orthology, which does not show that the pathway is active here.
Class: Pathway map

Valine/isoleucine biosynthesis, pyruvate => valine / 2-oxobutanoate => isoleucine (module M00019, complete in this genome):
1. Pyruvate <=> (S)-2-Acetolactate. (S)-2-Acetolactate + CO2 <=> 2 Pyruvate (R00226, EC 2.2.1.6). Catalysed by acetolactate synthase I/II/III large subunit: Natgr_0079, Natgr_0896, Natgr_1250; acetolactate synthase I/III small subunit: Natgr_0080.
2. (S)-2-Acetolactate <=> 3-Hydroxy-3-methyl-2-oxobutanoic acid (R05071, EC 1.1.1.86). Catalysed by ketol-acid reductoisomerase: Natgr_0081.
3. 3-Hydroxy-3-methyl-2-oxobutanoic acid <=> (R)-2,3-Dihydroxy-3-methylbutanoate. (R)-2,3-Dihydroxy-3-methylbutanoate + NADP+ <=> 3-Hydroxy-3-methyl-2-oxobutanoic acid + NADPH + H+ (R04440, EC 1.1.1.86). Catalysed by ketol-acid reductoisomerase: Natgr_0081.
* Alternative to steps 2-3: (S)-2-Acetolactate => (R)-2,3-Dihydroxy-3-methylbutanoate. (R)-2,3-Dihydroxy-3-methylbutanoate + NADP+ <=> (S)-2-Acetolactate + NADPH + H+ (R04439, EC 1.1.1.86). Catalysed by ketol-acid reductoisomerase: Natgr_0081.
4. (R)-2,3-Dihydroxy-3-methylbutanoate <=> 3-Methyl-2-oxobutanoic acid. (R)-2,3-Dihydroxy-3-methylbutanoate <=> 3-Methyl-2-oxobutanoic acid + H2O (R04441, EC 4.2.1.9). Catalysed by dihydroxy-acid dehydratase: Natgr_0414.
5. 3-Methyl-2-oxobutanoic acid <=> L-Valine. L-Valine + 2-Oxoglutarate <=> 3-Methyl-2-oxobutanoic acid + L-Glutamate (R01214, EC 2.6.1.42). Catalysed by branched-chain amino acid aminotransferase: Natgr_0922, Natgr_2260.
6. New starting compound: 2-Oxobutanoate <=> (S)-2-Aceto-2-hydroxybutanoate. Pyruvate + 2-Oxobutanoate <=> (S)-2-Aceto-2-hydroxybutanoate + CO2 (R08648, EC 2.2.1.6). Catalysed by acetolactate synthase I/II/III large subunit: Natgr_0079, Natgr_0896, Natgr_1250; acetolactate synthase I/III small subunit: Natgr_0080.
7. (S)-2-Aceto-2-hydroxybutanoate <=> (R)-3-Hydroxy-3-methyl-2-oxopentanoate (R05069, EC 1.1.1.86). Catalysed by ketol-acid reductoisomerase: Natgr_0081.
8. (R)-3-Hydroxy-3-methyl-2-oxopentanoate <=> (R)-2,3-Dihydroxy-3-methylpentanoate. (R)-2,3-Dihydroxy-3-methylpentanoate + NADP+ <=> (R)-3-Hydroxy-3-methyl-2-oxopentanoate + NADPH + H+ (R05068, EC 1.1.1.86). Catalysed by ketol-acid reductoisomerase: Natgr_0081.
9. (R)-2,3-Dihydroxy-3-methylpentanoate <=> (S)-3-Methyl-2-oxopentanoic acid. (R)-2,3-Dihydroxy-3-methylpentanoate <=> (S)-3-Methyl-2-oxopentanoic acid + H2O (R05070, EC 4.2.1.9). Catalysed by dihydroxy-acid dehydratase: Natgr_0414.
10. (S)-3-Methyl-2-oxopentanoic acid <=> L-Isoleucine. L-Isoleucine + 2-Oxoglutarate <=> (S)-3-Methyl-2-oxopentanoic acid + L-Glutamate (R02199, EC 2.6.1.42). Catalysed by branched-chain amino acid aminotransferase: Natgr_0922, Natgr_2260.

Histidine biosynthesis, PRPP => histidine (module M00026, complete in this genome):
1. 5-Phospho-alpha-D-ribose 1-diphosphate <=> 1-(5-Phospho-D-ribosyl)-ATP. 1-(5-Phospho-D-ribosyl)-ATP + Diphosphate <=> ATP + 5-Phospho-alpha-D-ribose 1-diphosphate (R01071, EC 2.4.2.17). Catalysed by ATP phosphoribosyltransferase: Natgr_1795.
2. 1-(5-Phospho-D-ribosyl)-ATP <=> Phosphoribosyl-AMP. 1-(5-Phospho-D-ribosyl)-ATP + H2O <=> Phosphoribosyl-AMP + Diphosphate (R04035, EC 3.6.1.31). Catalysed by phosphoribosyl-ATP pyrophosphohydrolase: Natgr_2024.
3. Phosphoribosyl-AMP <=> 5-(5-Phospho-D-ribosylaminoformimino)-1-(5-phosphoribosyl)-imidazole-4-carboxamide. Phosphoribosyl-AMP + H2O <=> 5-(5-Phospho-D-ribosylaminoformimino)-1-(5-phosphoribosyl)-imidazole-4-carboxamide (R04037, EC 3.5.4.19). Catalysed by phosphoribosyl-AMP cyclohydrolase: Natgr_1692.
4. 5-(5-Phospho-D-ribosylaminoformimino)-1-(5-phosphoribosyl)-imidazole-4-carboxamide <=> N-(5'-Phospho-D-1'-ribulosylformimino)-5-amino-1-(5''-phospho-D-ribosyl)-4-imidazolecarboxamide (R04640, EC 5.3.1.16). Catalysed by phosphoribosylformimino-5-aminoimidazole carboxamide ribotide isomerase: Natgr_1752.
5. N-(5'-Phospho-D-1'-ribulosylformimino)-5-amino-1-(5''-phospho-D-ribosyl)-4-imidazolecarboxamide <=> D-erythro-1-(Imidazol-4-yl)glycerol 3-phosphate. N-(5'-Phospho-D-1'-ribulosylformimino)-5-amino-1-(5''-phospho-D-ribosyl)-4-imidazolecarboxamide + L-Glutamine <=> D-erythro-1-(Imidazol-4-yl)glycerol 3-phosphate + 1-(5'-Phosphoribosyl)-5-amino-4-imidazolecarboxamide + L-Glutamate (R04558, EC 4.3.2.10). Catalysed by imidazole glycerol-phosphate synthase subunit HisF: Natgr_0052; imidazole glycerol-phosphate synthase subunit HisH: Natgr_2346.
6. D-erythro-1-(Imidazol-4-yl)glycerol 3-phosphate <=> 3-(Imidazol-4-yl)-2-oxopropyl phosphate. D-erythro-1-(Imidazol-4-yl)glycerol 3-phosphate <=> 3-(Imidazol-4-yl)-2-oxopropyl phosphate + H2O (R03457, EC 4.2.1.19). Catalysed by imidazoleglycerol-phosphate dehydratase: Natgr_1422.
7. 3-(Imidazol-4-yl)-2-oxopropyl phosphate <=> L-Histidinol phosphate. L-Histidinol phosphate + 2-Oxoglutarate <=> 3-(Imidazol-4-yl)-2-oxopropyl phosphate + L-Glutamate (R03243, EC 2.6.1.9). Catalysed by histidinol-phosphate aminotransferase: Natgr_3600.
8. L-Histidinol phosphate <=> L-Histidinol. L-Histidinol phosphate + H2O <=> L-Histidinol + Orthophosphate (R03013, EC 3.1.3.15). Catalysed by histidinol-phosphatase (PHP family): Natgr_3716.
9. L-Histidinol <=> L-Histidinal. L-Histidinol + NAD+ <=> L-Histidinal + NADH + H+ (R03012, EC 1.1.1.23). Catalysed by histidinol dehydrogenase: Natgr_3798.
10. L-Histidinal <=> L-Histidine. L-Histidinal + H2O + NAD+ <=> L-Histidine + NADH + H+ (R01163, EC 1.1.1.23). Catalysed by histidinol dehydrogenase: Natgr_3798.

C5 isoprenoid biosynthesis, mevalonate pathway, archaea (module M00849, complete in this genome):
1. Acetyl-CoA <=> Acetoacetyl-CoA. 2 Acetyl-CoA <=> CoA + Acetoacetyl-CoA (R00238, EC 2.3.1.16, 2.3.1.9). Catalysed by acetyl-CoA C-acetyltransferase: Natgr_0426, Natgr_0823, Natgr_1255, Natgr_3067, Natgr_3496; acetyl-CoA acyltransferase: Natgr_1273.
2. Acetoacetyl-CoA + Acetyl-CoA <=> (S)-3-Hydroxy-3-methylglutaryl-CoA. (S)-3-Hydroxy-3-methylglutaryl-CoA + CoA <=> Acetyl-CoA + H2O + Acetoacetyl-CoA (R01978, EC 2.3.3.10). Catalysed by hydroxymethylglutaryl-CoA synthase: Natgr_1254, Natgr_2866.
3. (S)-3-Hydroxy-3-methylglutaryl-CoA <=> (R)-Mevalonate. (R)-Mevalonate + CoA + 2 NADP+ <=> (S)-3-Hydroxy-3-methylglutaryl-CoA + 2 NADPH + 2 H+ (R02082, EC 1.1.1.34). Catalysed by hydroxymethylglutaryl-CoA reductase (NADPH): Natgr_1105.
4. (R)-Mevalonate <=> (R)-5-Phosphomevalonate. ATP + (R)-Mevalonate <=> ADP + (R)-5-Phosphomevalonate (R02245, EC 2.7.1.36). Catalysed by mevalonate kinase: Natgr_2565.
5. (R)-5-Phosphomevalonate <=> trans-Anhydromevalonate 5-phosphate. Reaction R12894. No gene is listed for this step.
6. trans-Anhydromevalonate 5-phosphate <=> Isopentenyl phosphate. Reaction R12895. No gene is listed for this step.
* Alternative to steps 5-6: (R)-5-Phosphomevalonate <=> Isopentenyl phosphate. (R)-5-Phosphomevalonate + ATP <=> Isopentenyl phosphate + ADP + Orthophosphate + CO2 (R10561, EC 4.1.1.99). Catalysed by phosphomevalonate decarboxylase: Natgr_0456.
7. From the product of step 3: (R)-Mevalonate <=> (R)-Mevalonate 3-phosphate. Reaction R10779. No gene is listed for this step.
8. (R)-Mevalonate 3-phosphate <=> (R)-Mevalonate 3,5-bisphosphate. Reaction R10780. No gene is listed for this step.
9. (R)-Mevalonate 3,5-bisphosphate <=> Isopentenyl phosphate. Reaction R10781. No gene is listed for this step.
10. Isopentenyl phosphate <=> Isopentenyl diphosphate. ATP + Isopentenyl phosphate <=> ADP + Isopentenyl diphosphate (R10093, EC 2.7.4.26). Catalysed by isopentenyl phosphate kinase: Natgr_2566.
11. Isopentenyl diphosphate <=> Dimethylallyl diphosphate (R01123, EC 5.3.3.2). Catalysed by isopentenyl-diphosphate Delta-isomerase: Natgr_1000, Natgr_1571.

Tryptophan biosynthesis, chorismate => tryptophan (module M00023, complete in this genome):
1. Chorismate <=> Anthranilate. Chorismate + Ammonia <=> Anthranilate + Pyruvate + H2O (R00985, EC 4.1.3.27). Catalysed by anthranilate synthase component I: Natgr_0946, Natgr_3762; anthranilate synthase component II: Natgr_0945, Natgr_3763. Alternatively: Chorismate + L-Glutamine <=> Anthranilate + Pyruvate + L-Glutamate (R00986, EC 4.1.3.27). Catalysed by anthranilate synthase component I: Natgr_0946, Natgr_3762; anthranilate synthase component II: Natgr_0945, Natgr_3763.
2. Anthranilate <=> N-(5-Phospho-D-ribosyl)anthranilate. N-(5-Phospho-D-ribosyl)anthranilate + Diphosphate <=> Anthranilate + 5-Phospho-alpha-D-ribose 1-diphosphate (R01073, EC 2.4.2.18). Catalysed by anthranilate phosphoribosyltransferase: Natgr_3760.
3. N-(5-Phospho-D-ribosyl)anthranilate <=> 1-(2-Carboxyphenylamino)-1-deoxy-D-ribulose 5-phosphate (R03509, EC 5.3.1.24). Catalysed by phosphoribosylanthranilate isomerase: Natgr_3761.
4. 1-(2-Carboxyphenylamino)-1-deoxy-D-ribulose 5-phosphate <=> Indoleglycerol phosphate. 1-(2-Carboxyphenylamino)-1-deoxy-D-ribulose 5-phosphate <=> Indoleglycerol phosphate + CO2 + H2O (R03508, EC 4.1.1.48). Catalysed by indole-3-glycerol phosphate synthase: Natgr_0764.
5. Indoleglycerol phosphate <=> L-Tryptophan. L-Serine + Indoleglycerol phosphate <=> L-Tryptophan + D-Glyceraldehyde 3-phosphate + H2O (R02722, EC 4.2.1.20). Catalysed by tryptophan synthase alpha chain: Natgr_0762; tryptophan synthase beta chain: Natgr_0763, Natgr_2704.

Threonine biosynthesis, aspartate => homoserine => threonine (module M00018, complete in this genome):
1. L-Aspartate <=> 4-Phospho-L-aspartate. ATP + L-Aspartate <=> ADP + 4-Phospho-L-aspartate (R00480, EC 2.7.2.4). Catalysed by aspartate kinase: Natgr_1590.
2. 4-Phospho-L-aspartate <=> L-Aspartate 4-semialdehyde. L-Aspartate 4-semialdehyde + Orthophosphate + NADP+ <=> 4-Phospho-L-aspartate + NADPH + H+ (R02291, EC 1.2.1.11). Catalysed by aspartate-semialdehyde dehydrogenase: Natgr_3787.
3. L-Aspartate 4-semialdehyde <=> L-Homoserine. L-Homoserine + NAD+ <=> L-Aspartate 4-semialdehyde + NADH + H+ (R01773, EC 1.1.1.3). Catalysed by homoserine dehydrogenase: Natgr_0888. Alternatively: L-Homoserine + NADP+ <=> L-Aspartate 4-semialdehyde + NADPH + H+ (R01775, EC 1.1.1.3). Catalysed by homoserine dehydrogenase: Natgr_0888.
4. L-Homoserine <=> O-Phospho-L-homoserine. ATP + L-Homoserine <=> ADP + O-Phospho-L-homoserine (R01771, EC 2.7.1.39). Catalysed by homoserine kinase: Natgr_2127.
5. O-Phospho-L-homoserine <=> L-Threonine. O-Phospho-L-homoserine + H2O <=> L-Threonine + Orthophosphate (R01466, EC 4.2.3.1). Catalysed by threonine synthase: Natgr_1620, Natgr_1998, Natgr_2082, Natgr_2336.

Bacterioruberin biosynthesis, archaea, lycopene => bacterioruberin (module M01041, complete in this genome):
1. Lycopene <=> Dihydroisopentenyldehydrorhodopin. Dimethylallyl diphosphate + Lycopene + H2O <=> Dihydroisopentenyldehydrorhodopin + Diphosphate (R12285, EC 2.5.1.150). Catalysed by lycopene elongase/hydratase (dihydrobisanhydrobacterioruberin-forming): Natgr_2201.
2. Dihydroisopentenyldehydrorhodopin <=> Isopentenyldehydrorhodopin. Dihydroisopentenyldehydrorhodopin + Acceptor <=> Isopentenyldehydrorhodopin + Reduced acceptor (R12708, EC 1.3.99.37). Catalysed by 1-hydroxy-2-isopentenylcarotenoid 3,4-desaturase: Natgr_2200.
3. Isopentenyldehydrorhodopin <=> Dihydrobisanhydrobacterioruberin. Dimethylallyl diphosphate + Isopentenyldehydrorhodopin + H2O <=> Dihydrobisanhydrobacterioruberin + Diphosphate (R12286, EC 2.5.1.150). Catalysed by lycopene elongase/hydratase (dihydrobisanhydrobacterioruberin-forming): Natgr_2201.
4. Dihydrobisanhydrobacterioruberin <=> Bisanhydrobacterioruberin. Dihydrobisanhydrobacterioruberin + Acceptor <=> Bisanhydrobacterioruberin + Reduced acceptor (R12709, EC 1.3.99.37). Catalysed by 1-hydroxy-2-isopentenylcarotenoid 3,4-desaturase: Natgr_2200.
5. Bisanhydrobacterioruberin <=> Monoanhydrobacterioruberin. Monoanhydrobacterioruberin <=> Bisanhydrobacterioruberin + H2O (R12712, EC 4.2.1.161). Catalysed by bisanhydrobacterioruberin hydratase: Natgr_2202.
6. Monoanhydrobacterioruberin <=> Bacterioruberin. Bacterioruberin <=> Monoanhydrobacterioruberin + H2O (R12711, EC 4.2.1.161). Catalysed by bisanhydrobacterioruberin hydratase: Natgr_2202.

Leucine biosynthesis, 2-oxoisovalerate => 2-oxoisocaproate (module M00432, complete in this genome):
1. 3-Methyl-2-oxobutanoic acid + Acetyl-CoA <=> alpha-Isopropylmalate. alpha-Isopropylmalate + CoA <=> Acetyl-CoA + 3-Methyl-2-oxobutanoic acid + H2O (R01213, EC 2.3.3.13). Catalysed by 2-isopropylmalate synthase: Natgr_0078.
2. alpha-Isopropylmalate <=> (2R,3S)-3-Isopropylmalate. alpha-Isopropylmalate <=> 2-Isopropylmaleate + H2O (R03968, EC 4.2.1.33). Catalysed by 3-isopropylmalate/(R)-2-methylmalate dehydratase large subunit: Natgr_0083; 3-isopropylmalate/(R)-2-methylmalate dehydratase small subunit: Natgr_0084. Then: (2R,3S)-3-Isopropylmalate <=> 2-Isopropylmaleate + H2O (R04001, EC 4.2.1.33). Catalysed by 3-isopropylmalate/(R)-2-methylmalate dehydratase large subunit: Natgr_0083; 3-isopropylmalate/(R)-2-methylmalate dehydratase small subunit: Natgr_0084.
3. (2R,3S)-3-Isopropylmalate => 4-Methyl-2-oxopentanoate. (2R,3S)-3-Isopropylmalate + NAD+ <=> (2S)-2-Isopropyl-3-oxosuccinate + NADH + H+ (R04426, EC 1.1.1.85). Catalysed by 3-isopropylmalate dehydrogenase: Natgr_0087. Then: 4-Methyl-2-oxopentanoate + CO2 <=> (2S)-2-Isopropyl-3-oxosuccinate (R01652). Non-enzymatic.

C10-C20 isoprenoid biosynthesis, bacteria (module M00364, complete in this genome):
1. Dimethylallyl diphosphate + Isopentenyl diphosphate <=> Geranyl diphosphate. Dimethylallyl diphosphate + Isopentenyl diphosphate <=> Diphosphate + Geranyl diphosphate (R01658, EC 2.5.1.1). Catalysed by geranylgeranyl diphosphate synthase, type I: Natgr_0449, Natgr_1989, Natgr_2570.
2. Geranyl diphosphate + Isopentenyl diphosphate <=> trans,trans-Farnesyl diphosphate. Geranyl diphosphate + Isopentenyl diphosphate <=> Diphosphate + trans,trans-Farnesyl diphosphate (R02003, EC 2.5.1.10). Catalysed by geranylgeranyl diphosphate synthase, type I: Natgr_0449, Natgr_1989, Natgr_2570.
3. trans,trans-Farnesyl diphosphate + Isopentenyl diphosphate <=> Geranylgeranyl diphosphate. trans,trans-Farnesyl diphosphate + Isopentenyl diphosphate <=> Diphosphate + Geranylgeranyl diphosphate (R02061, EC 2.5.1.29). Catalysed by geranylgeranyl diphosphate synthase, type I: Natgr_0449, Natgr_1989, Natgr_2570.

Cysteine biosynthesis, serine => cysteine (module M00021, complete in this genome):
1. L-Serine <=> O-Acetyl-L-serine. L-Serine + Acetyl-CoA <=> O-Acetyl-L-serine + CoA (R00586, EC 2.3.1.30). Catalysed by serine O-acetyltransferase: Natgr_1764, Natgr_2905.
2. O-Acetyl-L-serine + Hydrogen sulfide <=> L-Cysteine. O-Acetyl-L-serine + Hydrogen sulfide <=> L-Cysteine + Acetate (R00897, EC 2.5.1.47). Catalysed by cysteine synthase: Natgr_3352.

Heme biosynthesis, plants and bacteria, glutamate => heme (module M00121, partly present):
1. L-Glutamate <=> L-Glutamyl-tRNA(Glu). tRNA(Glu) + L-Glutamate + ATP <=> L-Glutamyl-tRNA(Glu) + Diphosphate + AMP (R05578, EC 6.1.1.17). Catalysed by glutamyl-tRNA synthetase: Natgr_2571.
2. L-Glutamyl-tRNA(Glu) <=> (S)-4-Amino-5-oxopentanoate. L-Glutamyl-tRNA(Glu) + NADPH + H+ <=> (S)-4-Amino-5-oxopentanoate + tRNA(Glu) + NADP+ (R04109, EC 1.2.1.70). Catalysed by glutamyl-tRNA reductase: Natgr_3194.
3. (S)-4-Amino-5-oxopentanoate <=> 5-Aminolevulinate. 5-Aminolevulinate <=> (S)-4-Amino-5-oxopentanoate (R02272, EC 5.4.3.8). Catalysed by glutamate-1-semialdehyde 2,1-aminomutase: Natgr_1461.
4. 5-Aminolevulinate <=> Porphobilinogen. 2 5-Aminolevulinate <=> Porphobilinogen + 2 H2O (R00036, EC 4.2.1.24). Catalysed by porphobilinogen synthase: Natgr_1463.
5. Porphobilinogen <=> Hydroxymethylbilane. 4 Porphobilinogen + H2O <=> Hydroxymethylbilane + 4 Ammonia (R00084, EC 2.5.1.61). Catalysed by hydroxymethylbilane synthase: Natgr_1458.
6. Hydroxymethylbilane <=> Uroporphyrinogen III. Hydroxymethylbilane <=> Uroporphyrinogen III + H2O (R03165, EC 4.2.1.75). Catalysed by uroporphyrinogen-III synthase: Natgr_1457.
7. Uroporphyrinogen III <=> Coproporphyrinogen III. Uroporphyrinogen III <=> Coproporphyrinogen III + 4 CO2 (R03197, EC 4.1.1.37). Catalysed by uroporphyrinogen decarboxylase: Natgr_3137.
8. Coproporphyrinogen III <=> Protoporphyrinogen IX. Reaction R03220 or R06895. No gene is listed for this step.
9. Protoporphyrinogen IX <=> Protoporphyrin. Protoporphyrinogen IX + 3 Oxygen <=> Protoporphyrin + 3 Hydrogen peroxide (R03222, EC 1.3.3.4). Catalysed by protoporphyrinogen/coproporphyrinogen III oxidase: Natgr_0465.
10. Protoporphyrin <=> Heme. Protoporphyrin + Fe2+ <=> Heme + 2 H+ (R00310, EC 4.98.1.1). Catalysed by protoporphyrin/coproporphyrin ferrochelatase: Natgr_3138.

Siroheme biosynthesis, glutamyl-tRNA => siroheme (module M00846, partly present):
1. L-Glutamyl-tRNA(Glu) <=> (S)-4-Amino-5-oxopentanoate. Reaction R04109 (Natgr_3194), as in step 2 of module M00121.
2. (S)-4-Amino-5-oxopentanoate <=> 5-Aminolevulinate. Reaction R02272 (Natgr_1461), as in step 3 of module M00121.
3. 5-Aminolevulinate <=> Porphobilinogen. Reaction R00036 (Natgr_1463), as in step 4 of module M00121.
4. Porphobilinogen <=> Hydroxymethylbilane. Reaction R00084 (Natgr_1458), as in step 5 of module M00121.
5. Hydroxymethylbilane <=> Uroporphyrinogen III. Reaction R03165 (Natgr_1457), as in step 6 of module M00121.
6. Uroporphyrinogen III <=> Precorrin 2. 2 S-Adenosyl-L-methionine + Uroporphyrinogen III <=> 2 S-Adenosyl-L-homocysteine + Precorrin 2 (R03194, EC 2.1.1.107). Catalysed by uroporphyrin-III C-methyltransferase: Natgr_0101.
7. Precorrin 2 <=> Sirohydrochlorin. Precorrin 2 + NAD+ <=> Sirohydrochlorin + NADH + H+ (R03947, EC 1.3.1.76). Catalysed by precorrin-2 dehydrogenase: Natgr_0102.
8. Sirohydrochlorin <=> Siroheme. Reaction R02864. No gene is listed for this step.

Lysine biosynthesis, DAP aminotransferase pathway, aspartate => lysine (module M00527, partly present):
1. L-Aspartate <=> 4-Phospho-L-aspartate. Reaction R00480 (Natgr_1590), as in step 1 of module M00018.
2. 4-Phospho-L-aspartate <=> L-Aspartate 4-semialdehyde. Reaction R02291 (Natgr_3787), as in step 2 of module M00018.
3. L-Aspartate 4-semialdehyde <=> (2S,4S)-4-Hydroxy-2,3,4,5-tetrahydrodipicolinate. L-Aspartate 4-semialdehyde + Pyruvate <=> (2S,4S)-4-Hydroxy-2,3,4,5-tetrahydrodipicolinate + H2O (R10147, EC 4.3.3.7). Catalysed by 4-hydroxy-tetrahydrodipicolinate synthase: Natgr_0979, Natgr_2722.
4. (2S,4S)-4-Hydroxy-2,3,4,5-tetrahydrodipicolinate <=> 2,3,4,5-Tetrahydrodipicolinate. 2,3,4,5-Tetrahydrodipicolinate + NAD+ + H2O <=> (2S,4S)-4-Hydroxy-2,3,4,5-tetrahydrodipicolinate + NADH + H+ (R04198, EC 1.17.1.8). Catalysed by 4-hydroxy-tetrahydrodipicolinate reductase: Natgr_0980. Alternatively: 2,3,4,5-Tetrahydrodipicolinate + NADP+ + H2O <=> (2S,4S)-4-Hydroxy-2,3,4,5-tetrahydrodipicolinate + NADPH + H+ (R04199, EC 1.17.1.8). Catalysed by 4-hydroxy-tetrahydrodipicolinate reductase: Natgr_0980.
5. 2,3,4,5-Tetrahydrodipicolinate <=> LL-2,6-Diaminoheptanedioate. Reaction R07613. No gene is listed for this step.
6. LL-2,6-Diaminoheptanedioate <=> meso-2,6-Diaminoheptanedioate. Reaction R02735. No gene is listed for this step.
7. meso-2,6-Diaminoheptanedioate <=> L-Lysine. meso-2,6-Diaminoheptanedioate <=> L-Lysine + CO2 (R00451, EC 4.1.1.20). Catalysed by diaminopimelate decarboxylase: Natgr_0986.

Menaquinone biosynthesis, chorismate (+ polyprenyl-PP) => menaquinol (module M00116, partly present):
1. Chorismate <=> Isochorismate (R01717, EC 5.4.4.2). Catalysed by menaquinone-specific isochorismate synthase: Natgr_0062.
2. Isochorismate <=> 2-Succinyl-5-enolpyruvyl-6-hydroxy-3-cyclohexene-1-carboxylate. Isochorismate + 2-Oxoglutarate <=> 2-Succinyl-5-enolpyruvyl-6-hydroxy-3-cyclohexene-1-carboxylate + CO2 (R08165, EC 2.2.1.9). Catalysed by 2-succinyl-5-enolpyruvyl-6-hydroxy-3-cyclohexene-1-carboxylate synthase: Natgr_0063.
3. 2-Succinyl-5-enolpyruvyl-6-hydroxy-3-cyclohexene-1-carboxylate <=> (1R,6R)-6-Hydroxy-2-succinylcyclohexa-2,4-diene-1-carboxylate. Reaction R08166. No gene is listed for this step.
4. (1R,6R)-6-Hydroxy-2-succinylcyclohexa-2,4-diene-1-carboxylate <=> 2-Succinylbenzoate. 2-Succinylbenzoate + H2O <=> (1R,6R)-6-Hydroxy-2-succinylcyclohexa-2,4-diene-1-carboxylate (R04031, EC 4.2.1.113). Catalysed by o-succinylbenzoate synthase: Natgr_0211.
5. 2-Succinylbenzoate <=> 2-Succinylbenzoyl-CoA. ATP + 2-Succinylbenzoate + CoA <=> AMP + Diphosphate + 2-Succinylbenzoyl-CoA (R04030, EC 6.2.1.26). Catalysed by o-succinylbenzoate---CoA ligase: Natgr_0212.
6. 2-Succinylbenzoyl-CoA <=> 1,4-Dihydroxy-2-naphthoyl-CoA. 2-Succinylbenzoyl-CoA <=> 1,4-Dihydroxy-2-naphthoyl-CoA + H2O (R07263, EC 4.1.3.36). Catalysed by naphthoate synthase: Natgr_0067.
7. 1,4-Dihydroxy-2-naphthoyl-CoA <=> 1,4-Dihydroxy-2-naphthoate. Reaction R07262. No gene is listed for this step.
8. 1,4-Dihydroxy-2-naphthoate + all-trans-Polyprenyl diphosphate <=> Demethylmenaquinol. all-trans-Polyprenyl diphosphate + 1,4-Dihydroxy-2-naphthoate <=> Demethylmenaquinol + Diphosphate + CO2 (R10757, EC 2.5.1.74). Catalysed by 1,4-dihydroxy-2-naphthoate polyprenyltransferase: Natgr_0210.
9. Demethylmenaquinol <=> Menaquinol. Reaction R09736. No gene is listed for this step.

Shikimate pathway, phosphoenolpyruvate + erythrose-4P => chorismate (module M00022, partly present):
1. Phosphoenolpyruvate + D-Erythrose 4-phosphate <=> 2-Dehydro-3-deoxy-D-arabino-heptonate 7-phosphate. Reaction R01826. No gene is listed for this step.
2. 2-Dehydro-3-deoxy-D-arabino-heptonate 7-phosphate <=> 3-Dehydroquinate. Reaction R03083. No gene is listed for this step.
3. 3-Dehydroquinate <=> 3-Dehydroshikimate. 3-Dehydroquinate <=> 3-Dehydroshikimate + H2O (R03084, EC 4.2.1.10). Catalysed by 3-dehydroquinate dehydratase I: Natgr_1039.
4. 3-Dehydroshikimate <=> Shikimate. Shikimate + NADP+ <=> 3-Dehydroshikimate + NADPH + H+ (R02413, EC 1.1.1.25). Catalysed by shikimate dehydrogenase: Natgr_0948.
5. Shikimate <=> Shikimate 3-phosphate. ATP + Shikimate <=> ADP + Shikimate 3-phosphate (R02412, EC 2.7.1.71). Catalysed by shikimate kinase: Natgr_3564.
6. Shikimate 3-phosphate <=> 5-O-(1-Carboxyvinyl)-3-phosphoshikimate. Phosphoenolpyruvate + Shikimate 3-phosphate <=> Orthophosphate + 5-O-(1-Carboxyvinyl)-3-phosphoshikimate (R03460, EC 2.5.1.19). Catalysed by 3-phosphoshikimate 1-carboxyvinyltransferase: Natgr_3721.
7. 5-O-(1-Carboxyvinyl)-3-phosphoshikimate <=> Chorismate. 5-O-(1-Carboxyvinyl)-3-phosphoshikimate <=> Chorismate + Orthophosphate (R01714, EC 4.2.3.5). Catalysed by chorismate synthase: Natgr_3719.

Riboflavin biosynthesis, plants and bacteria, GTP => riboflavin/FMN/FAD (module M00125, partly present):
1. GTP <=> 2,5-Diamino-6-(5-phospho-D-ribosylamino)pyrimidin-4(3H)-one. Reaction R00425. No gene is listed for this step.
2. 2,5-Diamino-6-(5-phospho-D-ribosylamino)pyrimidin-4(3H)-one <=> 5-Amino-6-(5'-phosphoribosylamino)uracil. Reaction R03459. No gene is listed for this step.
3. 5-Amino-6-(5'-phosphoribosylamino)uracil <=> 5-Amino-6-(5'-phospho-D-ribitylamino)uracil. Reaction R03458. No gene is listed for this step.
4. 5-Amino-6-(5'-phospho-D-ribitylamino)uracil <=> 5-Amino-6-(1-D-ribitylamino)uracil. 5-Amino-6-(5'-phospho-D-ribitylamino)uracil + H2O <=> 5-Amino-6-(1-D-ribitylamino)uracil + Orthophosphate (R07280, EC 3.1.3.104). Catalysed by FMN hydrolase / 5-amino-6-(5-phospho-D-ribitylamino)uracil phosphatase: Natgr_3244.
5. New starting compound: D-Ribulose 5-phosphate <=> L-3,4-Dihydroxybutan-2-one 4-phosphate. D-Ribulose 5-phosphate <=> L-3,4-Dihydroxybutan-2-one 4-phosphate + Formate (R07281, EC 4.1.99.12). Catalysed by 3,4-dihydroxy 2-butanone 4-phosphate synthase: Natgr_2257.
6. 5-Amino-6-(1-D-ribitylamino)uracil + L-3,4-Dihydroxybutan-2-one 4-phosphate <=> 6,7-Dimethyl-8-(D-ribityl)lumazine. 5-Amino-6-(1-D-ribitylamino)uracil + L-3,4-Dihydroxybutan-2-one 4-phosphate <=> 6,7-Dimethyl-8-(D-ribityl)lumazine + 2 H2O + Orthophosphate (R04457, EC 2.5.1.78). Catalysed by 6,7-dimethyl-8-ribityllumazine synthase: Natgr_0870.
7. 6,7-Dimethyl-8-(D-ribityl)lumazine <=> Riboflavin. 2 6,7-Dimethyl-8-(D-ribityl)lumazine <=> Riboflavin + 5-Amino-6-(1-D-ribitylamino)uracil (R00066, EC 2.5.1.9). Catalysed by riboflavin synthase: Natgr_1159.
8. Riboflavin <=> FMN. Reaction R00549. No gene is listed for this step.
9. FMN <=> FAD. ATP + FMN <=> Diphosphate + FAD (R00161, EC 2.7.7.2). Catalysed by FAD synthetase: Natgr_0418.

Ornithine-ammonia cycle (module M00978, partly present):
1. Ammonia <=> L-Glutamine. ATP + L-Glutamate + Ammonia <=> ADP + Orthophosphate + L-Glutamine (R00253, EC 6.3.1.2). Catalysed by glutamine synthetase: Natgr_2338, Natgr_3111.
2. L-Glutamine <=> Carbamoyl phosphate. 2 ATP + L-Glutamine + HCO3- + H2O <=> 2 ADP + Orthophosphate + L-Glutamate + Carbamoyl phosphate (R00575, EC 6.3.5.5). Catalysed by carbamoyl-phosphate synthase large subunit: Natgr_3603; carbamoyl-phosphate synthase small subunit: Natgr_0998.
3. Carbamoyl phosphate <=> L-Citrulline. Carbamoyl phosphate + L-Ornithine <=> Orthophosphate + L-Citrulline (R01398, EC 2.1.3.3). Catalysed by ornithine carbamoyltransferase: Natgr_0689.
4. L-Citrulline <=> N-(L-Arginino)succinate. ATP + L-Citrulline + L-Aspartate <=> AMP + Diphosphate + N-(L-Arginino)succinate (R01954, EC 6.3.4.5). Catalysed by argininosuccinate synthase: Natgr_1609.
5. N-(L-Arginino)succinate <=> L-Arginine. N-(L-Arginino)succinate <=> Fumarate + L-Arginine (R01086, EC 4.3.2.1). Catalysed by argininosuccinate lyase: Natgr_1610.
6. L-Arginine <=> CO2 + Ammonia. Reaction R13308. No gene is listed for this step.

Glyoxylate cycle (module M00012, partly present):
1. Acetyl-CoA + Oxaloacetate <=> Citrate. Citrate + CoA <=> Acetyl-CoA + H2O + Oxaloacetate (R00351, EC 2.3.3.1, 2.3.3.5). Catalysed by citrate synthase: Natgr_3706.
2. Citrate <=> cis-Aconitate. Citrate <=> cis-Aconitate + H2O (R01325, EC 4.2.1.3). Catalysed by aconitate hydratase: Natgr_2365, Natgr_3359.
3. cis-Aconitate <=> Isocitrate. Isocitrate <=> cis-Aconitate + H2O (R01900, EC 4.2.1.3). Catalysed by aconitate hydratase: Natgr_2365, Natgr_3359.
4. Isocitrate <=> Glyoxylate. Reaction R00479. No gene is listed for this step.
5. Acetyl-CoA + Glyoxylate => (S)-Malate. Reaction R00472 or R00473 then R10612. No gene is listed for this step.
6. (S)-Malate <=> Oxaloacetate. (S)-Malate + NAD+ <=> Oxaloacetate + NADH + H+ (R00342, EC 1.1.1.37). Catalysed by malate dehydrogenase: Natgr_1710.

Pantothenate biosynthesis, valine/L-aspartate => pantothenate (module M00119, partly present):
1. L-Valine <=> 3-Methyl-2-oxobutanoic acid. Reaction R01214 (Natgr_0922, Natgr_2260), as in step 5 of module M00019.
2. 3-Methyl-2-oxobutanoic acid <=> 2-Dehydropantoate. 5,10-Methylenetetrahydrofolate + 3-Methyl-2-oxobutanoic acid + H2O <=> Tetrahydrofolate + 2-Dehydropantoate (R01226, EC 2.1.2.11). Catalysed by 3-methyl-2-oxobutanoate hydroxymethyltransferase: Natgr_3027.
3. 2-Dehydropantoate <=> (R)-Pantoate. (R)-Pantoate + NADP+ <=> 2-Dehydropantoate + NADPH + H+ (R02472, EC 1.1.1.169). Catalysed by 2-dehydropantoate 2-reductase: Natgr_1450.
4. New starting compound: L-Aspartate <=> beta-Alanine. L-Aspartate <=> beta-Alanine + CO2 (R00489, EC 4.1.1.11). Catalysed by tyrosine decarboxylase / aspartate 1-decarboxylase: Natgr_3048.
5. (R)-Pantoate + beta-Alanine <=> Pantothenate. Reaction R02473. No gene is listed for this step.

Phenylalanine biosynthesis, chorismate => phenylpyruvate => phenylalanine (module M00024, partly present):
1. Chorismate <=> Prephenate (R01715, EC 5.4.99.5). Catalysed by chorismate mutase: Natgr_3563.
2. Prephenate <=> Phenylpyruvate. Prephenate <=> Phenylpyruvate + H2O + CO2 (R01373, EC 4.2.1.51). Catalysed by prephenate dehydratase: Natgr_1390.
3. Phenylpyruvate <=> L-Phenylalanine. L-Phenylalanine + 2-Oxoglutarate <=> Phenylpyruvate + L-Glutamate (R00694, EC 2.6.1.1, 2.6.1.9). Catalysed by aspartate aminotransferase: Natgr_0871, Natgr_2941; histidinol-phosphate aminotransferase: Natgr_3600.

Zeaxanthin biosynthesis, lycopene => beta-carotene => zeaxanthin (module M01045, partly present):
1. Lycopene <=> gamma-Carotene (R05341, EC 5.5.1.19). Catalysed by lycopene beta-cyclase: Natgr_0245, Natgr_3013.
2. gamma-Carotene <=> beta-Carotene (R03824, EC 5.5.1.19). Catalysed by lycopene beta-cyclase: Natgr_0245, Natgr_3013.
3. beta-Carotene <=> beta-Cryptoxanthin. Reaction R07558. No gene is listed for this step.
4. beta-Cryptoxanthin <=> Zeaxanthin. Reaction R07559. No gene is listed for this step.

Further reactions:
* trans,trans-Farnesyl diphosphate <=> Presqualene diphosphate. 2 trans,trans-Farnesyl diphosphate <=> Diphosphate + Presqualene diphosphate (R00702, EC 2.5.1.21). Catalysed by farnesyl-diphosphate farnesyltransferase: Natgr_0050.
* Presqualene diphosphate <=> Squalene. Presqualene diphosphate + NADPH + H+ <=> Diphosphate + Squalene + NADP+ (R02872, EC 2.5.1.21). Catalysed by farnesyl-diphosphate farnesyltransferase: Natgr_0050.
* 3-Oxo-OPC8-CoA <=> OPC6-CoA. OPC6-CoA + Acetyl-CoA <=> CoA + 3-Oxo-OPC8-CoA (R07891, EC 2.3.1.16). Catalysed by acetyl-CoA acyltransferase: Natgr_1273.
* 3-Oxo-OPC6-CoA <=> OPC4-CoA. OPC4-CoA + Acetyl-CoA <=> CoA + 3-Oxo-OPC6-CoA (R07895, EC 2.3.1.16). Catalysed by acetyl-CoA acyltransferase: Natgr_1273.
* 3-Oxo-OPC4-CoA <=> (+)-7-Isojasmonic acid CoA. (+)-7-Isojasmonic acid CoA + Acetyl-CoA <=> CoA + 3-Oxo-OPC4-CoA (R07899, EC 2.3.1.16). Catalysed by acetyl-CoA acyltransferase: Natgr_1273.
* Geranylgeranyl diphosphate <=> Prephytoene diphosphate. 2 Geranylgeranyl diphosphate <=> Diphosphate + Prephytoene diphosphate (R02065, EC 2.5.1.32). Catalysed by 15-cis-phytoene synthase: Natgr_2207.
* Prephytoene diphosphate <=> 15-cis-Phytoene. Prephytoene diphosphate <=> Diphosphate + 15-cis-Phytoene (R04218, EC 2.5.1.32). Catalysed by 15-cis-phytoene synthase: Natgr_2207.
* 2-Phosphoglycolate <=> Glycolate. 2-Phosphoglycolate + H2O <=> Glycolate + Orthophosphate (R01334, EC 3.1.3.18). Catalysed by phosphoglycolate phosphatase: Natgr_2104, Natgr_3029, Natgr_3197; phosphoglycolate phosphatase: Natgr_2252.
* Glyoxylate + L-Glutamate <=> 2-Oxoglutarate + Glycine. Glycine + 2-Oxoglutarate <=> Glyoxylate + L-Glutamate (R00372, EC 2.6.1.44). Catalysed by alanine-glyoxylate transaminase / serine-glyoxylate transaminase / serine-pyruvate transaminase: Natgr_3802.
* Glycine <=> L-Serine. 5,10-Methylenetetrahydrofolate + Glycine + H2O <=> Tetrahydrofolate + L-Serine (R00945, EC 2.1.2.1). Catalysed by glycine hydroxymethyltransferase: Natgr_3637.
* L-Serine + Glyoxylate <=> Hydroxypyruvate + Glycine (R00588, EC 2.6.1.45). Catalysed by alanine-glyoxylate transaminase / serine-glyoxylate transaminase / serine-pyruvate transaminase: Natgr_3802.
* Glycine <=> Ammonia. Glycine + Tetrahydrofolate + NAD+ <=> 5,10-Methylenetetrahydrofolate + Ammonia + CO2 + NADH + H+ (R01221, EC 1.4.1.27). Catalysed by glycine cleavage system P protein (glycine dehydrogenase) subunit 1: Natgr_2870; glycine cleavage system P protein (glycine dehydrogenase) subunit 2: Natgr_2871; dihydrolipoyl dehydrogenase: Natgr_1350; glycine cleavage system T protein (aminomethyltransferase): Natgr_2446, Natgr_3023; glycine cleavage system H protein: Natgr_3022.
* D-Mannose 6-phosphate <=> D-Mannose 1-phosphate (R01818, EC 5.4.2.8). Catalysed by phosphomannomutase / phosphoglucomutase: Natgr_1689.
* Indoleglycerol phosphate <=> Indole. Indoleglycerol phosphate <=> Indole + D-Glyceraldehyde 3-phosphate (R02340, EC 4.2.1.20). Catalysed by tryptophan synthase alpha chain: Natgr_0762; tryptophan synthase beta chain: Natgr_0763, Natgr_2704.
* L-Methionine <=> S-Adenosyl-L-methionine. Orthophosphate + Diphosphate + S-Adenosyl-L-methionine <=> ATP + L-Methionine + H2O (R00177, EC 2.5.1.6). Catalysed by S-adenosylmethionine synthetase: Natgr_0133.
* D-Glucose 1-phosphate <=> dTDP-glucose. dTTP + D-Glucose 1-phosphate <=> Diphosphate + dTDP-glucose (R02328, EC 2.7.7.24). Catalysed by glucose-1-phosphate thymidylyltransferase: Natgr_0914, Natgr_2230, Natgr_2894; UDP-N-acetylglucosamine diphosphorylase / glucose-1-phosphate thymidylyltransferase / UDP-N-acetylgalactosamine diphosphorylase / glucosamine-1-phosphate N-acetyltransferase / galactosamine-1-phosphate N-acetyltransferase: Natgr_3335.
* Fe-coproporphyrin III <=> Heme. Fe-coproporphyrin III + 2 S-Adenosyl-L-methionine <=> Heme + 2 CO2 + 2 5'-Deoxyadenosine + 2 L-Methionine (R12002, EC 1.3.98.6). Catalysed by AdoMet-dependent heme synthase: Natgr_2129.
